Lysine degradation in Firmicutes bacterium CAG:882 (metagenomic species pangenome msp_0387)
Subsystem of Gut microbiome atlas model msp_0387, a genome-scale metabolic model of Firmicutes bacterium CAG:882 (metagenomic species pangenome msp_0387). It holds 3 reactions.
The model file names no subsystems; reactions are grouped by the subsystem or pathway that their identifiers have in BiGG, VMH, KEGG or MetaCyc, so a group may be only a fragment of its pathway.

1. L-Lysine carboxy-lyase, EC 4.1.1.18
   L-Lysine + H+ => CO2 + Cadaverine  (cytosol)

2. 4-Trimethylammoniobutanal:NAD+ 1-oxidoreductase, EC 1.2.1.3, 1.2.1.47
   H2O + NAD + 4-Trimethylammoniobutanal => NADH + 2 H+ + gamma-butyrobetaine  (cytosol)

3. 5,10-Methylenetetrahydrofolate:glycine hydroxymethyltransferase, EC 2.1.2.1, 4.1.2.-
   Glycine + 4-Trimethylammoniobutanal <=> 3-Hydroxy-N6,N6,N6-trimethyl-L-lysine  (cytosol)